AGORA2 Mycobacterium abscessus 5S 0921: genome-scale metabolic model of Mycobacterium abscessus 5S 0921 (version 2.01)
AGORA2 reconstructs the metabolism of human-associated microbes: drafts from KBase/ModelSEED refined with the DEMETER pipeline (Heinken et al. 2023, PMID 36658342).

The model has 1325 reactions, 1170 metabolites and 1066 genes. Metabolites by compartment: cytoplasm 1040, extracellular 130.
Reactions are grouped by the subsystem they have in other AGORA2 strains.

Subsystems (reactions, genes):
- Fatty acid synthesis: 149, 95
- Exchange/demand reaction: 145, 110
- Glycerophospholipid metabolism: 144, 24
- Transport, extracellular: 135, 92
- Cell wall biosynthesis: 56, 21
- Nucleotide interconversion: 52, 38
- Valine, leucine, and isoleucine metabolism: 36, 70
- Vitamin B12 metabolism: 31, 23
- Respiration: 26, 45
- Glycolysis/gluconeogenesis: 24, 40
- Folate metabolism: 24, 19
- Citric acid cycle: 23, 28
- Arginine and proline metabolism: 23, 28
- Ubiquinone and other terpenoid-quinone biosynthesis: 19, 11
- Glycine, serine, alanine, and threonine metabolism: 18, 28
- Peptide metabolism: 18, 6
- Methionine and cysteine metabolism: 17, 20
- NAD metabolism: 17, 18
- Pentose phosphate pathway: 17, 17
- Phenylalanine metabolism: 16, 23
- Terpenoid backbone biosynthesis: 15, 9
- Purine catabolism: 14, 15
- Histidine metabolism: 13, 22
- Purine synthesis: 12, 17
- Thiamine metabolism: 12, 19
- Vitamin B2 metabolism: 12, 9
- Pyruvate metabolism: 11, 25
- CoA synthesis: 11, 11
- Glyoxylate and dicarboxylate metabolism: 11, 17
- Glutamate metabolism: 10, 15
- Aminosugar metabolism: 10, 10
- Heme synthesis: 10, 9
- Lysine metabolism: 9, 10
- Propanoate metabolism: 9, 46
- Tryptophan metabolism: 9, 24
- Fatty acid oxidation: 9, 24
- Alanine and aspartate metabolism: 9, 14
- Sulfur metabolism: 9, 22
- Pyrimidine synthesis: 9, 13
- Butanoate metabolism: 8, 33
- Vitamin B6 metabolism: 8, 13
- Biotin metabolism: 7, 5
- Nitrogen metabolism: 7, 4
- Pyrimidine catabolism: 7, 6
- Tyrosine metabolism: 6, 13
- Urea cycle: 6, 11
- Fructose and mannose metabolism: 6, 7
- Benzoate degradation: 5, 7
- Glutathione metabolism: 5, 9
- Beta-alanine metabolism: 5, 13
- Galactose metabolism: 5, 7
- Unassigned: 5, 3
- Drug metabolism: 4, 3
- Nucleotide salvage pathway: 4, 4
- Starch and sucrose metabolism: 4, 5
- Inositol phosphate metabolism: 4, 2
- Cholesterol metabolism: 3, 2
- Naphthalene degradation: 3, 2
- ROS detoxification: 3, 10
- Polycyclic aromatic hydrocarbon degradation: 2, 2
- Aminobenzoate degradation: 2, 2
- Pentose and glucuronate interconversions: 2, 3
- Oxidative phosphorylation: 2, 8
- Others: 2, 2
- Nucleotide sugar metabolism: 2, 2
- tRNA Charging: 2, 2
- Tetrahydrobiopterin metabolism: 2, 2
- Ascorbate and aldarate metabolism: 2, 1
- Squalene and cholesterol synthesis: 2, 2
- Carbon fixation pathways in prokaryotes: 1, 22
- Miscellaneous: 1, 5
- Selenoamino acid metabolism: 1, 2
- Biosynthesis of siderophore group nonribosomal peptides: 1, 1
- Lipopolysaccharide biosynthesis: 1, 1
- Reactions with no subsystem: 1, 0